# Microbial metabolism in diverse environments - Methanohalophilus portucalensis (part 2 of 2)
KEGG pathway mpot01120
Organism: Methanohalophilus portucalensis (Prokaryotes > Archaea > Methanobacteriota > Methanohalophilus)
Derived from the reference map by orthology, which does not show that the pathway is active here.

Reductive pentose phosphate cycle (Calvin cycle) (module M00165, partly present):
Step 3: 3-Phospho-D-glyceroyl phosphate <=> D-Glyceraldehyde 3-phosphate. D-Glyceraldehyde 3-phosphate + Orthophosphate + NAD+ <=> 3-Phospho-D-glyceroyl phosphate + NADH + H+ (R01061, EC 1.2.1.59). Catalysed by glyceraldehyde-3-phosphate dehydrogenase (NAD(P)+) (phosphorylating): BKM01_03985. Alternatively: D-Glyceraldehyde 3-phosphate + Orthophosphate + NADP+ <=> 3-Phospho-D-glyceroyl phosphate + NADPH + H+ (R01063, EC 1.2.1.59). Catalysed by glyceraldehyde-3-phosphate dehydrogenase (NAD(P)+) (phosphorylating): BKM01_03985.
Step 4: D-Glyceraldehyde 3-phosphate <=> Glycerone phosphate (R01015, EC 5.3.1.1). Catalysed by triosephosphate isomerase (TIM): BKM01_06015.
Step 5: D-Glyceraldehyde 3-phosphate + Glycerone phosphate <=> D-Fructose 1,6-bisphosphate. D-Fructose 1,6-bisphosphate <=> Glycerone phosphate + D-Glyceraldehyde 3-phosphate (R01068, EC 4.1.2.13). Catalysed by fructose-bisphosphate aldolase, class II: BKM01_05825; fructose-bisphosphate aldolase / 2-amino-3,7-dideoxy-D-threo-hept-6-ulosonate synthase: BKM01_06045, BKM01_09850.
Step 6: D-Fructose 1,6-bisphosphate <=> D-Fructose 6-phosphate. D-Fructose 1,6-bisphosphate + H2O <=> D-Fructose 6-phosphate + Orthophosphate (R00762, EC 3.1.3.11). Catalysed by fructose-1,6-bisphosphatase II: BKM01_01510.
Step 7: D-Fructose 6-phosphate + D-Glyceraldehyde 3-phosphate <=> D-Erythrose 4-phosphate + D-Xylulose 5-phosphate. Reaction R01067. No gene is listed for this step.
Step 8: D-Erythrose 4-phosphate + Glycerone phosphate <=> Sedoheptulose 1,7-bisphosphate. Sedoheptulose 1,7-bisphosphate <=> Glycerone phosphate + D-Erythrose 4-phosphate (R01829, EC 4.1.2.13). Catalysed by fructose-bisphosphate aldolase, class II: BKM01_05825.
Step 9: From the product of step 7: D-Erythrose 4-phosphate + D-Fructose 6-phosphate <=> Sedoheptulose 7-phosphate + D-Glyceraldehyde 3-phosphate. Reaction R08575. No gene is listed for this step.
Step 10: From the product of step 8: Sedoheptulose 1,7-bisphosphate <=> Sedoheptulose 7-phosphate. Reaction R01845. No gene is listed for this step.
Step 11: Sedoheptulose 7-phosphate + D-Glyceraldehyde 3-phosphate <=> D-Ribose 5-phosphate + D-Xylulose 5-phosphate. Reaction R01641. No gene is listed for this step.
Step 12: D-Ribose 5-phosphate <=> D-Ribulose 5-phosphate. Reaction R01056 (BKM01_09175), as in step 3 of module M00580.
Step 13: From the product of step 11: D-Xylulose 5-phosphate <=> D-Ribulose 5-phosphate. Reaction R01529. No gene is listed for this step.
Step 14: D-Ribulose 5-phosphate <=> D-Ribulose 1,5-bisphosphate. Reaction R01523. No gene is listed for this step.

Assimilatory sulfate reduction, sulfate => H2S (module M00176, partly present):
Step 1: Sulfate <=> Adenylyl sulfate. ATP + Sulfate <=> Diphosphate + Adenylyl sulfate (R00529, EC 2.7.7.4). Catalysed by sulfate adenylyltransferase subunit 1: BKM01_05355; sulfate adenylyltransferase subunit 2: BKM01_05360.
Step 2: Adenylyl sulfate <=> 3'-Phosphoadenylyl sulfate. ATP + Adenylyl sulfate <=> ADP + 3'-Phosphoadenylyl sulfate (R00509, EC 2.7.1.25). Catalysed by adenylylsulfate kinase: BKM01_05365.
Step 3: 3'-Phosphoadenylyl sulfate <=> Sulfite. Thioredoxin + 3'-Phosphoadenylyl sulfate <=> Thioredoxin disulfide + Sulfite + Adenosine 3',5'-bisphosphate (R02021, EC 1.8.4.8). Catalysed by phosphoadenosine phosphosulfate reductase: BKM01_01650, BKM01_05625.
Step 4: Sulfite <=> Hydrogen sulfide. Hydrogen sulfide + 3 NADP+ + 3 H2O <=> Sulfite + 3 NADPH + 3 H+ (R00858, EC 1.8.1.2). Catalysed by anaerobic sulfite reductase subunit C: BKM01_07360.

Further reactions:
Acetoacetyl-CoA <=> Acetyl-CoA. 2 Acetyl-CoA <=> CoA + Acetoacetyl-CoA (R00238, EC 2.3.1.9). Catalysed by acetyl-CoA C-acetyltransferase: BKM01_05645.
Oxaloacetate + Acetyl-CoA <=> Citrate. Citrate + CoA <=> Acetyl-CoA + H2O + Oxaloacetate (R00351, EC 2.3.3.1, 2.3.3.3). Catalysed by citrate synthase: BKM01_07380; citrate (Re)-synthase: BKM01_07900.
2-Oxoglutarate <=> L-Glutamate. L-Glutamate + NADP+ + H2O <=> 2-Oxoglutarate + Ammonia + NADPH + H+ (R00248, EC 1.4.1.13). Catalysed by glutamate synthase (NADPH) small chain: BKM01_01645.
5-Oxopentanoate <=> Glutarate. 5-Oxopentanoate + NAD+ + H2O <=> Glutarate + NADH + H+ (R02401, EC 1.2.1.20). Catalysed by succinate-semialdehyde dehydrogenase / glutarate-semialdehyde dehydrogenase: BKM01_05685.
Glycine <=> L-Serine. 5,10-Methylenetetrahydrofolate + Glycine + H2O <=> Tetrahydrofolate + L-Serine (R00945, EC 2.1.2.1). Catalysed by glycine hydroxymethyltransferase: BKM01_00110.
2-Phospho-D-glycerate <=> Phosphoenolpyruvate. 2-Phospho-D-glycerate <=> Phosphoenolpyruvate + H2O (R00658, EC 4.2.1.11). Catalysed by enolase 1/2/3: BKM01_10200.
D-Fructose 6-phosphate <=> alpha-D-Glucose 6-phosphate. alpha-D-Glucose 6-phosphate <=> D-Fructose 6-phosphate (R13199, EC 5.3.1.9). Catalysed by glucose-6-phosphate isomerase, archaeal: BKM01_00765.
alpha-D-Glucose 6-phosphate <=> beta-D-Glucose 6-phosphate (R02739, EC 5.3.1.9). Catalysed by glucose-6-phosphate isomerase, archaeal: BKM01_00765.
Phenylacetic acid <=> Phenylacetyl-CoA. ATP + Phenylacetic acid + CoA <=> AMP + Diphosphate + Phenylacetyl-CoA (R02539, EC 6.2.1.30). Catalysed by phenylacetate-CoA ligase: BKM01_08660, BKM01_09825.
10-Formyltetrahydrofolate <=> 5,10-Methenyltetrahydrofolate. 5,10-Methenyltetrahydrofolate + H2O <=> 10-Formyltetrahydrofolate + H+ (R01655, EC 3.5.4.9). Catalysed by methylenetetrahydrofolate dehydrogenase (NADP+) / methenyltetrahydrofolate cyclohydrolase: BKM01_00115.
5,10-Methenyltetrahydrofolate <=> 5,10-Methylenetetrahydrofolate. 5,10-Methylenetetrahydrofolate + NADP+ <=> 5,10-Methenyltetrahydrofolate + NADPH (R01220, EC 1.5.1.5). Catalysed by methylenetetrahydrofolate dehydrogenase (NADP+) / methenyltetrahydrofolate cyclohydrolase: BKM01_00115.
5,10-Methylenetetrahydrofolate <=> 5-Methyltetrahydrofolate. 5-Methyltetrahydrofolate + NAD+ <=> 5,10-Methylenetetrahydrofolate + NADH + H+ (R07168, EC 1.5.1.54). Catalysed by methylenetetrahydrofolate reductase (NADH): BKM01_00165.
Acetyl-CoA + Tetrahydrofolate <=> CO + 5-Methyltetrahydrofolate. Tetrahydrofolate + Acetyl-CoA <=> 5-Methyltetrahydrofolate + CoA + CO (R10243, EC 2.1.1.258, 2.3.1.169). Catalysed by acetyl-CoA decarbonylase/synthase, CODH/ACS complex subunit delta: BKM01_03930; acetyl-CoA decarbonylase/synthase, CODH/ACS complex subunit gamma: BKM01_03925.
(2R)-3-Sulfolactate <=> 3-Sulfopyruvate. (2R)-3-Sulfolactate + NAD+ <=> 3-Sulfopyruvate + NADH + H+ (R07136, EC 1.1.1.37). Catalysed by malate dehydrogenase: BKM01_04160.
3-Sulfopyruvate <=> Sulfoacetaldehyde. 3-Sulfopyruvate <=> Sulfoacetaldehyde + CO2 (R05774, EC 4.1.1.79). Catalysed by sulfopyruvate decarboxylase subunit alpha: BKM01_01035; sulfopyruvate decarboxylase subunit beta: BKM01_01030.
L-Aspartate <=> 4-Phospho-L-aspartate. ATP + L-Aspartate <=> ADP + 4-Phospho-L-aspartate (R00480, EC 2.7.2.4). Catalysed by aspartate kinase: BKM01_05945.
4-Phospho-L-aspartate <=> L-Aspartate 4-semialdehyde. L-Aspartate 4-semialdehyde + Orthophosphate + NADP+ <=> 4-Phospho-L-aspartate + NADPH + H+ (R02291, EC 1.2.1.11). Catalysed by aspartate-semialdehyde dehydrogenase: BKM01_03915.
Methanol <=> 2-(Methylthio)ethanesulfonate. Methanol + Coenzyme M <=> 2-(Methylthio)ethanesulfonate + H2O (R09098, EC 2.1.1.246, 2.1.1.90). Catalysed by methanol---5-hydroxybenzimidazolylcobamide Co-methyltransferase: BKM01_04955, BKM01_04965; [methyl-Co(III) methanol/glycine betaine-specific corrinoid protein]:coenzyme M methyltransferase: BKM01_04990, BKM01_07580, BKM01_08935, BKM01_10485; methanol corrinoid protein: BKM01_04960, BKM01_04970.
(Z)-But-2-ene-1,2,3-tricarboxylate <=> (2S,3R)-3-Hydroxybutane-1,2,3-tricarboxylate. (2S,3R)-3-Hydroxybutane-1,2,3-tricarboxylate <=> (Z)-But-2-ene-1,2,3-tricarboxylate + H2O (R04425, EC 4.2.1.99). Catalysed by aconitate hydratase A / 2-methylisocitrate dehydratase: BKM01_07375.
Acetate <=> Acetyl-CoA. ATP + Acetate + CoA <=> ADP + Acetyl-CoA + Orthophosphate (R00229, EC 6.2.1.13). Catalysed by acetate---CoA ligase (ADP-forming): BKM01_01530.
Glycolate <=> Glyoxylate. Glycolate + Oxygen <=> Glyoxylate + Hydrogen peroxide (R00475, EC 1.1.3.15). Catalysed by glycolate dehydrogenase FAD-linked subunit: BKM01_10000.
Glycolate <=> Glyoxylate. Glycolate + Acceptor <=> Glyoxylate + Reduced acceptor (R00476, EC 1.1.99.14). Catalysed by glycolate dehydrogenase FAD-linked subunit: BKM01_10000.
Pyruvate <=> Phosphoenolpyruvate. ATP + Pyruvate <=> ADP + Phosphoenolpyruvate (R00200, EC 2.7.1.40). Catalysed by pyruvate kinase: BKM01_08795.
Phosphoenolpyruvate <=> Enolpyruvoyl-2-diphospho-5'-guanosine. Phosphoenolpyruvate + GTP <=> Enolpyruvoyl-2-diphospho-5'-guanosine + Diphosphate (R12646, EC 2.7.7.105). Catalysed by 2-phospho-L-lactate/phosphoenolpyruvate guanylyltransferase: BKM01_01765.
Enolpyruvoyl-2-diphospho-5'-guanosine + 7,8-Didemethyl-8-hydroxy-5-deazariboflavin <=> Dehydro coenzyme F420-0. Enolpyruvoyl-2-diphospho-5'-guanosine + 7,8-Didemethyl-8-hydroxy-5-deazariboflavin <=> GMP + Dehydro coenzyme F420-0 (R12648, EC 2.7.8.28). Catalysed by LPPG:FO 2-phospho-L-lactate transferase: BKM01_01190.
Succinate semialdehyde <=> Succinate. Succinate semialdehyde + NAD+ + H2O <=> Succinate + NADH + H+ (R00713, EC 1.2.1.16). Catalysed by succinate-semialdehyde dehydrogenase / glutarate-semialdehyde dehydrogenase: BKM01_05685.
Succinate semialdehyde <=> Succinate. Succinate semialdehyde + NADP+ + H2O <=> Succinate + NADPH + H+ (R00714, EC 1.2.1.16, 1.2.1.79). Catalysed by succinate-semialdehyde dehydrogenase / glutarate-semialdehyde dehydrogenase: BKM01_05685.
L-Glutamate <=> L-Glutamine. 2 L-Glutamate + NADP+ <=> L-Glutamine + 2-Oxoglutarate + NADPH + H+ (R00114, EC 1.4.1.13). Catalysed by glutamate synthase (NADPH) small chain: BKM01_01645.
L-Glutamate <=> L-Glutamyl-tRNA(Glu). tRNA(Glu) + L-Glutamate + ATP <=> L-Glutamyl-tRNA(Glu) + Diphosphate + AMP (R05578, EC 6.1.1.17). Catalysed by glutamyl-tRNA synthetase: BKM01_02605.
L-Glutamyl-tRNA(Glu) <=> (S)-4-Amino-5-oxopentanoate. L-Glutamyl-tRNA(Glu) + NADPH + H+ <=> (S)-4-Amino-5-oxopentanoate + tRNA(Glu) + NADP+ (R04109, EC 1.2.1.70). Catalysed by glutamyl-tRNA reductase: BKM01_02650.
(S)-4-Amino-5-oxopentanoate <=> 5-Aminolevulinate. 5-Aminolevulinate <=> (S)-4-Amino-5-oxopentanoate (R02272, EC 5.4.3.8). Catalysed by glutamate-1-semialdehyde 2,1-aminomutase: BKM01_02640.
5-Aminolevulinate <=> Porphobilinogen. 2 5-Aminolevulinate <=> Porphobilinogen + 2 H2O (R00036, EC 4.2.1.24). Catalysed by porphobilinogen synthase: BKM01_02645.
Porphobilinogen <=> Hydroxymethylbilane. 4 Porphobilinogen + H2O <=> Hydroxymethylbilane + 4 Ammonia (R00084, EC 2.5.1.61). Catalysed by hydroxymethylbilane synthase: BKM01_02635.
Hydroxymethylbilane <=> Uroporphyrinogen III. Hydroxymethylbilane <=> Uroporphyrinogen III + H2O (R03165, EC 4.2.1.75). Catalysed by uroporphyrinogen-III synthase: BKM01_07790.
Uroporphyrinogen III <=> Precorrin 2. 2 S-Adenosyl-L-methionine + Uroporphyrinogen III <=> 2 S-Adenosyl-L-homocysteine + Precorrin 2 (R03194, EC 2.1.1.107). Catalysed by uroporphyrin-III C-methyltransferase: BKM01_07795.
Isocitrate <=> 2-Oxoglutarate. Isocitrate + NAD+ <=> 2-Oxoglutarate + CO2 + NADH + H+ (R00709, EC 1.1.1.41). Catalysed by isocitrate dehydrogenase (NAD+): BKM01_07905.
3-Phospho-D-glycerate <=> 3-Phosphonooxypyruvate. 3-Phospho-D-glycerate + NAD+ <=> 3-Phosphonooxypyruvate + NADH + H+ (R01513, EC 1.1.1.95). Catalysed by D-3-phosphoglycerate dehydrogenase / 2-oxoglutarate reductase: BKM01_02240.
D-Fructose 6-phosphate <=> D-Fructose 1,6-bisphosphate. ADP + D-Fructose 6-phosphate <=> AMP + D-Fructose 1,6-bisphosphate (R05805, EC 2.7.1.146). Catalysed by ADP-dependent phosphofructokinase/glucokinase: BKM01_01570, BKM01_01575.
D-Ribose 5-phosphate <=> 5-Phospho-alpha-D-ribose 1-diphosphate. ATP + D-Ribose 5-phosphate <=> AMP + 5-Phospho-alpha-D-ribose 1-diphosphate (R01049, EC 2.7.6.1). Catalysed by ribose-phosphate pyrophosphokinase: BKM01_00345.
L-Lysine <=> (2R,3R)-3-Methylornithine (R10010, EC 5.4.99.58). Catalysed by methylornithine synthase: BKM01_06295.
(2R,3R)-3-Methylornithine + L-Lysine <=> (2R,3R)-3-Methylornithinyl-N6-lysine. L-Lysine + (2R,3R)-3-Methylornithine + ATP <=> (2R,3R)-3-Methylornithinyl-N6-lysine + Products of ATP breakdown (R10011, EC 6.3.2.59). Catalysed by 3-methylornithine--L-lysine ligase: BKM01_06290.
(2R,3R)-3-Methylornithinyl-N6-lysine <=> (2R,3R)-3-Methylglutamyl-5-semialdehyde-N6-lysine. (2R,3R)-3-Methylornithinyl-N6-lysine + NAD+ + H2O <=> (2R,3R)-3-Methylglutamyl-5-semialdehyde-N6-lysine + Ammonia + NADH + H+ (R10012, EC 1.4.1.-). Catalysed by 3-methylornithyl-N6-L-lysine dehydrogenase: BKM01_06285.
L-Serine <=> 5,10-Methylenetetrahydromethanopterin. L-Serine + 5,6,7,8-Tetrahydromethanopterin <=> 5,10-Methylenetetrahydromethanopterin + Glycine + H2O (R09099, EC 2.1.2.1). Catalysed by glycine hydroxymethyltransferase: BKM01_00110.
2-Phospho-D-glycerate <=> 3-Phospho-D-glycerate (R01518, EC 5.4.2.12). Catalysed by 2,3-bisphosphoglycerate-independent phosphoglycerate mutase: BKM01_00530; 2,3-bisphosphoglycerate-independent phosphoglycerate mutase: BKM01_05955.
alpha-D-Glucose 6-phosphate <=> beta-D-Fructose 6-phosphate (R02740, EC 5.3.1.9). Catalysed by glucose-6-phosphate isomerase, archaeal: BKM01_00765.
4-Hydroxybenzoate <=> Phenol. 4-Hydroxybenzoate <=> Phenol + CO2 (R01238, EC 4.1.1.61). Catalysed by flavin prenyltransferase: BKM01_01175.
Formylmethanofuran <=> Formate. Formylmethanofuran + H2O <=> Formate + Methanofuran (R08060, EC 1.2.7.12). Catalysed by formylmethanofuran dehydrogenase subunit A: BKM01_03445; formylmethanofuran dehydrogenase subunit B: BKM01_03430, BKM01_08645; formylmethanofuran dehydrogenase subunit C: BKM01_03440; formylmethanofuran dehydrogenase subunit D: BKM01_03435, BKM01_08650; 4Fe-4S ferredoxin: BKM01_03450, BKM01_08620; 4Fe-4S ferredoxin: BKM01_08640; formylmethanofuran dehydrogenase subunit E: BKM01_03455, BKM01_07955.
Links Coenzyme M + 5-Methyl-H4SPT and 2-(Methylthio)ethanesulfonate + Tetrahydrosarcinapterin. 5-Methyl-H4SPT + Coenzyme M + 2 Sodium cation(side 1) <=> Tetrahydrosarcinapterin + 2-(Methylthio)ethanesulfonate + 2 Sodium cation(side 2) (R12291, EC 7.2.1.4). Catalysed by tetrahydromethanopterin S-methyltransferase subunit A: BKM01_00895, BKM01_06960; tetrahydromethanopterin S-methyltransferase subunit B: BKM01_00900; tetrahydromethanopterin S-methyltransferase subunit C: BKM01_00905; tetrahydromethanopterin S-methyltransferase subunit D: BKM01_00910; tetrahydromethanopterin S-methyltransferase subunit E: BKM01_00915; tetrahydromethanopterin S-methyltransferase subunit F: BKM01_00890; tetrahydromethanopterin S-methyltransferase subunit G: BKM01_00885; tetrahydromethanopterin S-methyltransferase subunit H: BKM01_00880, BKM01_06965.
Formaldehyde <=> 5,10-Methylenetetrahydromethanopterin. 5,6,7,8-Tetrahydromethanopterin + Formaldehyde <=> 5,10-Methylenetetrahydromethanopterin + H2O (R08058, EC 4.2.1.147). Catalysed by bifunctional enzyme Fae/Hps: BKM01_06010.
Coenzyme F420 <=> Reduced coenzyme F420. Coenzyme F420 + Hydrogen <=> Reduced coenzyme F420 (R03025, EC 1.12.98.1). Catalysed by coenzyme F420 hydrogenase subunit beta: BKM01_00840, BKM01_10085.
L-Aspartate 4-semialdehyde <=> (2S,4S)-4-Hydroxy-2,3,4,5-tetrahydrodipicolinate. L-Aspartate 4-semialdehyde + Pyruvate <=> (2S,4S)-4-Hydroxy-2,3,4,5-tetrahydrodipicolinate + H2O (R10147, EC 4.3.3.7). Catalysed by 4-hydroxy-tetrahydrodipicolinate synthase: BKM01_03700.
Ammonia <=> L-Glutamine. ATP + L-Glutamate + Ammonia <=> ADP + Orthophosphate + L-Glutamine (R00253, EC 6.3.1.2). Catalysed by glutamine synthetase: BKM01_00860, BKM01_05920.
3'-Phosphoadenylyl sulfate <=> Adenylyl sulfate. 3'-Phosphoadenylyl sulfate + H2O <=> Adenylyl sulfate + Orthophosphate (R00508, EC 3.1.3.7). Catalysed by 3'(2'), 5'-bisphosphate nucleotidase: BKM01_05370.
Hydrogen sulfide <=> Sulfite. Sulfite + 3 NADH + 3 H+ <=> Hydrogen sulfide + 3 NAD+ + 3 H2O (R10146). Catalysed by anaerobic sulfite reductase subunit C: BKM01_07360.
Hydrogen sulfide <=> Polysulfide. n Hydrogen sulfide + n Quinone <=> Polysulfide + n Hydroquinone (R10152, EC 1.8.5.4). Catalysed by sulfide:quinone oxidoreductase: BKM01_07065.
D-Glucose 1-phosphate <=> UDP-glucose. UTP + D-Glucose 1-phosphate <=> Diphosphate + UDP-glucose (R00289, EC 2.7.7.9). Catalysed by UTP--glucose-1-phosphate uridylyltransferase: BKM01_05330.
UDP-glucose <=> UDP-glucuronate. UDP-glucose + H2O + 2 NAD+ <=> UDP-glucuronate + 2 NADH + 2 H+ (R00286, EC 1.1.1.22). Catalysed by UDPglucose 6-dehydrogenase: BKM01_00045.
O-Phospho-L-serine <=> L-Serine. O-Phospho-L-serine + H2O <=> L-Serine + Orthophosphate (R00582, EC 3.1.3.3). Catalysed by phosphoserine phosphatase: BKM01_09910.
D-Fructose 1-phosphate <=> Glycerone phosphate. D-Fructose 1-phosphate <=> Glycerone phosphate + D-Glyceraldehyde (R02568, EC 4.1.2.13). Catalysed by fructose-bisphosphate aldolase, class II: BKM01_05825; fructose-bisphosphate aldolase / 2-amino-3,7-dideoxy-D-threo-hept-6-ulosonate synthase: BKM01_06045, BKM01_09850.
beta-D-Glucose <=> beta-D-Glucose 6-phosphate. beta-D-Glucose + ADP <=> beta-D-Glucose 6-phosphate + AMP (R09086, EC 2.7.1.147). Catalysed by ADP-dependent phosphofructokinase/glucokinase: BKM01_01570, BKM01_01575.
alpha-D-Glucose <=> alpha-D-Glucose 6-phosphate. alpha-D-Glucose + ADP <=> alpha-D-Glucose 6-phosphate + AMP (R09085, EC 2.7.1.147). Catalysed by ADP-dependent phosphofructokinase/glucokinase: BKM01_01570, BKM01_01575.
D-Glucose 1-phosphate <=> alpha-D-Glucose 6-phosphate (R00959, EC 5.4.2.2). Catalysed by phosphomannomutase / phosphoglucomutase: BKM01_06410.
Benzoyl phosphate <=> Benzoate. Benzoyl phosphate + H2O <=> Benzoate + Orthophosphate (R01421, EC 3.6.1.7). Catalysed by acylphosphatase: BKM01_01665.
O-Phospho-L-homoserine <=> L-Threonine. O-Phospho-L-homoserine + H2O <=> L-Threonine + Orthophosphate (R01466, EC 4.2.3.1). Catalysed by threonine synthase: BKM01_01500.
L-Homoserine <=> L-Aspartate 4-semialdehyde. L-Homoserine + NAD+ <=> L-Aspartate 4-semialdehyde + NADH + H+ (R01773, EC 1.1.1.3). Catalysed by homoserine dehydrogenase: BKM01_07845.
L-Homoserine <=> L-Aspartate 4-semialdehyde. L-Homoserine + NADP+ <=> L-Aspartate 4-semialdehyde + NADPH + H+ (R01775, EC 1.1.1.3). Catalysed by homoserine dehydrogenase: BKM01_07845.
L-Homoserine <=> O-Succinyl-L-homoserine. Succinyl-CoA + L-Homoserine <=> CoA + O-Succinyl-L-homoserine (R01777, EC 2.3.1.46). Catalysed by homoserine O-acetyltransferase/O-succinyltransferase: BKM01_06875.
meso-2,6-Diaminoheptanedioate <=> L-Lysine. meso-2,6-Diaminoheptanedioate <=> L-Lysine + CO2 (R00451, EC 4.1.1.20). Catalysed by diaminopimelate decarboxylase: BKM01_08980.
L-Fuculose 1-phosphate <=> (S)-Lactaldehyde + Glycerone phosphate. L-Fuculose 1-phosphate <=> Glycerone phosphate + (S)-Lactaldehyde (R02262, EC 4.1.2.17). Catalysed by L-fuculose-phosphate aldolase: BKM01_07175.
2,3,4,5-Tetrahydrodipicolinate <=> (2S,4S)-4-Hydroxy-2,3,4,5-tetrahydrodipicolinate. 2,3,4,5-Tetrahydrodipicolinate + NAD+ + H2O <=> (2S,4S)-4-Hydroxy-2,3,4,5-tetrahydrodipicolinate + NADH + H+ (R04198, EC 1.17.1.8). Catalysed by 4-hydroxy-tetrahydrodipicolinate reductase: BKM01_03695.
2,3,4,5-Tetrahydrodipicolinate <=> (2S,4S)-4-Hydroxy-2,3,4,5-tetrahydrodipicolinate. 2,3,4,5-Tetrahydrodipicolinate + NADP+ + H2O <=> (2S,4S)-4-Hydroxy-2,3,4,5-tetrahydrodipicolinate + NADPH + H+ (R04199, EC 1.17.1.8). Catalysed by 4-hydroxy-tetrahydrodipicolinate reductase: BKM01_03695.
N-Succinyl-LL-2,6-diaminoheptanedioate <=> N-Succinyl-2-L-amino-6-oxoheptanedioate. N-Succinyl-LL-2,6-diaminoheptanedioate + 2-Oxoglutarate <=> N-Succinyl-2-L-amino-6-oxoheptanedioate + L-Glutamate (R04475, EC 2.6.1.17). Catalysed by acetylornithine/N-succinyldiaminopimelate aminotransferase: BKM01_07205.
2,4-Diamino-6-nitrotoluene <=> 2,4-Diamino-6-hydroxylaminotoluene (R08034, EC 1.2.7.1). Catalysed by pyruvate ferredoxin oxidoreductase alpha subunit: porA; pyruvate ferredoxin oxidoreductase beta subunit: BKM01_06720; pyruvate ferredoxin oxidoreductase delta subunit: BKM01_06710; pyruvate ferredoxin oxidoreductase gamma subunit: BKM01_06705.

Other genes on the map:
BKM01_00470: methyl coenzyme M reductase system, component A2 [K00400]
BKM01_10055: ABC transporter ATP-binding protein [K00400]
BKM01_08095: methyl-coenzyme M reductase I operon protein C [K03421]
BKM01_08100: methyl-coenzyme M reductase operon protein D [K03422]

Modules complete in this genome:
Methanogenesis, methanol => methane (M00356)
Methanogenesis, acetate => methane (M00357)
F420 biosynthesis, archaea (M00378)
Acetyl-CoA pathway, CO2 => acetyl-CoA (M00422)
Methanogenesis, methylamine/dimethylamine/trimethylamine => methane (M00563)
2-Oxocarboxylic acid chain extension, 2-oxoglutarate => 2-oxoadipate => 2-oxopimelate => 2-oxosuberate (M00608)
Methanogenesis, CO2 => methane (M00567)
Pentose phosphate pathway, archaea, fructose-6P => ribose-5P (M00580)
CAM (Crassulacean acid metabolism), dark (M00168)
Coenzyme F430 biosynthesis, sirohydrochlorin => coenzyme F430 (M00836)

Related pathways:
Glycolysis / Gluconeogenesis; Citrate cycle (TCA cycle); Pentose phosphate pathway; Fructose and mannose metabolism; Ascorbate and aldarate metabolism; Purine metabolism; Glycine, serine and threonine metabolism; Lysine biosynthesis; Lysine degradation; Tyrosine metabolism; Phenylalanine metabolism; Inositol phosphate metabolism; Pyruvate metabolism; Aminobenzoate degradation; Glyoxylate and dicarboxylate metabolism; Methane metabolism; Carbon fixation by Calvin cycle; Other carbon fixation pathways; Vitamin B6 metabolism; Nicotinate and nicotinamide metabolism; Nitrogen metabolism; Sulfur metabolism
